One subsystem of NT5002 (franciscozorrilla/melanie_screen_GEMs), a genome-scale metabolic model of an organism or community that the file does not name: 40 reactions and 22 genes.
The model file names no subsystems; reactions are grouped by the subsystem or pathway that their identifiers have in BiGG, VMH, KEGG or MetaCyc, so a group may be only a fragment of its pathway.

reaction | equation | compartment | EC | gene rule | PMID
Acetaldehyde reversible transport | Acetaldehyde [extracellular space] <-> Acetaldehyde [cytosol] | several | - | none (spontaneous) | -
L alanine reversible transport via proton symport | L-Alanine [extracellular space] + H+ [extracellular space] <-> L-Alanine [cytosol] + H+ [cytosol] | several | - | NZ_CP072255_1_2789 or NZ_CP072255_1_558 | -
Alanine-Sodium symporter | L-Alanine [extracellular space] + Sodium [extracellular space] -> L-Alanine [cytosol] + Sodium [cytosol] | several | - | NZ_CP072255_1_2789 | -
L arganine reversible transport via proton symport | L-Arginine [extracellular space] + H+ [extracellular space] -> L-Arginine [cytosol] + H+ [cytosol] | several | - | NZ_CP072255_1_25 | -
L-asparate transport via proton symport (3 H) | L-Aspartate [extracellular space] + 3 H+ [extracellular space] -> L-Aspartate [cytosol] + 3 H+ [cytosol] | several | - | NZ_CP072255_1_3980 | -
Benzoate transport (diffusion) | Benzoate [extracellular space] <-> Benzoate [cytosol] | several | - | none (spontaneous) | -
CO2 transporter via diffusion | CO2 [extracellular space] <-> CO2 [cytosol] | several | - | none (spontaneous) | -
Deoxyadenosine transport in via proton symport | Deoxyadenosine [extracellular space] + H+ [extracellular space] -> Deoxyadenosine [cytosol] + H+ [cytosol] | several | - | NZ_CP072255_1_2543 | -
Deoxycytidine transport in via proton symport | Deoxycytidine [extracellular space] + H+ [extracellular space] -> Deoxycytidine [cytosol] + H+ [cytosol] | several | - | NZ_CP072255_1_2543 | -
Deoxyguanosine transport in via proton symport | Deoxyguanosine [extracellular space] + H+ [extracellular space] -> Deoxyguanosine [cytosol] + H+ [cytosol] | several | - | NZ_CP072255_1_2543 | -
Deoxyinosine transport in via proton symport | Deoxyinosine [extracellular space] + H+ [extracellular space] -> Deoxyinosine [cytosol] + H+ [cytosol] | several | - | NZ_CP072255_1_2543 | -
Deoxyribose transport via ABC system | ATP [cytosol] + H2O [cytosol] + Deoxyribose [extracellular space] -> ADP [cytosol] + H+ [cytosol] + Phosphate [cytosol] + Deoxyribose [cytosol] | several | - | NZ_CP072255_1_1787 | -
Deoxyuridine transport in via proton symport | Deoxyuridine [extracellular space] + H+ [extracellular space] -> Deoxyuridine [cytosol] + H+ [cytosol] | several | - | NZ_CP072255_1_2543 | -
Ethanolamine transport via diffusion  extracellular | Ethanolamine [extracellular space] <-> Ethanolamine [cytosol] | several | - | - | -
L-fucose transport via proton symport | L-Fucose [extracellular space] + H+ [extracellular space] <-> L-Fucose [cytosol] + H+ [cytosol] | several | - | NZ_CP072255_1_1192 | -
Fumarate transport via proton symport (3 H) | Fumarate [extracellular space] + 3 H+ [extracellular space] -> Fumarate [cytosol] + 3 H+ [cytosol] | several | - | NZ_CP072255_1_3980 | -
D-glucose transport in via proton symport | D-Glucose [extracellular space] + H+ [extracellular space] -> D-Glucose [cytosol] + H+ [cytosol] | several | - | NZ_CP072255_1_1192 | -
Glycolate transport via proton symport, reversible | Glycolate [extracellular space] + H+ [extracellular space] <-> Glycolate [cytosol] + H+ [cytosol] | several | - | - | -
Glycine reversible transport via proton symport | Glycine [extracellular space] + H+ [extracellular space] <-> Glycine [cytosol] + H+ [cytosol] | several | - | NZ_CP072255_1_2789 | -
Guanosine transport in via proton symport | Guanosine [extracellular space] + H+ [extracellular space] -> Guanosine [cytosol] + H+ [cytosol] | several | - | NZ_CP072255_1_2543 | -
H2O transport via diffusion | H2O [extracellular space] <-> H2O [cytosol] | several | - | NZ_CP072255_1_3685 (can also be spontaneous) | -
H2St | Hydrogen sulfide [extracellular space] <-> Hydrogen sulfide [cytosol] | several | - | none (spontaneous) | -
Potassium reversible transport  via proton symport | H+ [extracellular space] + Potassium [extracellular space] -> H+ [cytosol] + Potassium [cytosol] | several | - | NZ_CP072255_1_135 or NZ_CP072255_1_2367 or NZ_CP072255_1_428 or (NZ_CP072255_1_2367 and NZ_CP072255_1_2368) | -
Lactose transport via proton symport | H+ [extracellular space] + Lactose [extracellular space] <-> H+ [cytosol] + Lactose [cytosol] | several | - | - | -
Malate transport via proton symport (3 H) | 3 H+ [extracellular space] + L-Malate [extracellular space] -> 3 H+ [cytosol] + L-Malate [cytosol] | several | - | NZ_CP072255_1_3980 | -
Nicotinic acid transport | Nicotinate [extracellular space] -> Nicotinate [cytosol] | several | - | - | -
Sodium proton antiporter  HNA is 11 | Sodium [cytosol] + H+ [extracellular space] -> H+ [cytosol] + Sodium [extracellular space] | several | - | NZ_CP072255_1_1065 or NZ_CP072255_1_1771 or NZ_CP072255_1_1880 or NZ_CP072255_1_601 | -
Ammonia reversible transport | Ammonium [extracellular space] <-> Ammonium [cytosol] | several | - | NZ_CP072255_1_1834 (can also be spontaneous) | -
NO transport (diffusion) | Nitric oxide [extracellular space] <-> Nitric oxide [cytosol] | several | - | - | -
O2 transport  diffusion | O2 [extracellular space] <-> O2 [cytosol] | several | - | none (spontaneous) | -
Phosphate reversible transport via symport | H+ [extracellular space] + Phosphate [extracellular space] <-> H+ [cytosol] + Phosphate [cytosol] | several | - | NZ_CP072255_1_2627 or NZ_CP072255_1_940 | -
L-serine via sodium symport | Sodium [extracellular space] + L-Serine [extracellular space] -> Sodium [cytosol] + L-Serine [cytosol] | several | - | NZ_CP072255_1_950 | -
SO4t4 2 | 2 Sodium [extracellular space] + Sulfate [extracellular space] -> 2 Sodium [cytosol] + Sulfate [cytosol] | several | - | NZ_CP072255_1_2572 | -
Spermidine transport out via proton antiport | Spermidine [cytosol] + H+ [extracellular space] -> H+ [cytosol] + Spermidine [extracellular space] | several | - | - | -
Succintate transport via proton symport (3 H) | 3 H+ [extracellular space] + Succinate [extracellular space] -> 3 H+ [cytosol] + Succinate [cytosol] | several | - | NZ_CP072255_1_3980 | -
Succinate transport via proton symport | H+ [extracellular space] + Succinate [extracellular space] <-> H+ [cytosol] + Succinate [cytosol] | several | - | NZ_CP072255_1_3980 | -
L-threonine  via sodium symport | Sodium [extracellular space] + L-Threonine [extracellular space] -> Sodium [cytosol] + L-Threonine [cytosol] | several | - | NZ_CP072255_1_950 | -
Urea transport via facilitate diffusion | Urea [extracellular space] <-> Urea [cytosol] | several | - | NZ_CP072255_1_521 | -
Uridine transport in via proton symport | H+ [extracellular space] + Uridine [extracellular space] -> H+ [cytosol] + Uridine [cytosol] | several | - | NZ_CP072255_1_2543 | -
Xanthosine transport in via proton symport | H+ [extracellular space] + Xanthosine [extracellular space] <-> H+ [cytosol] + Xanthosine [cytosol] | several | - | NZ_CP072255_1_2543 | -

Genes: NZ_CP072255_1_2789, NZ_CP072255_1_558, NZ_CP072255_1_25, NZ_CP072255_1_3980, NZ_CP072255_1_2543, NZ_CP072255_1_1787, NZ_CP072255_1_1192, NZ_CP072255_1_3685, NZ_CP072255_1_135, NZ_CP072255_1_2367, NZ_CP072255_1_428, NZ_CP072255_1_2368, NZ_CP072255_1_1065, NZ_CP072255_1_1771, NZ_CP072255_1_1880, NZ_CP072255_1_601, NZ_CP072255_1_1834, NZ_CP072255_1_2627, NZ_CP072255_1_940, NZ_CP072255_1_950, NZ_CP072255_1_2572, NZ_CP072255_1_521

Subsystem: Transport, extracellular